Tryptophan metabolism in Escherichia coli KTE105
Subsystem of AGORA2 Escherichia coli KTE105, a genome-scale metabolic model of Escherichia coli KTE105, version 2.01. It holds 18 reactions and 28 genes.

- 5-hydroxy-L-tryptophan + H+ -> CO2 + Serotonin in the cytosol. 5-Hydroxy-L-Tryptophan Decarboxy-Lyase (EC 4.1.1.28), encoded by WP_001005579.1 or WI7_RS02800.
- 5-hydroxykynurenine + H+ -> 5-Hydroxykynurenamine + CO2 in the cytosol. 5-Hydroxykynurenamine Decarboxy-Lyase (EC 4.1.1.28), encoded by WI7_RS02800 or WP_001005579.1.
- 2 Acetyl-CoA <-> Acetoacetyl-CoA + CoA in the cytosol. Acetyl Coenzyme A C-Acetyltransferase (EC 2.3.1.9), encoded by (WP_000438702.1 or WI7_RS11600 or WI7_RS11030 or WI7_RS03355 or WP_000531919.1) or (WI7_RS08695 or WI7_RS11600 or WP_000656042.1 or WI7_RS03355 or WI7_RS11030 or WP_000786526.1).
- chorismate + L-glutamine -> anthranilate + L-glutamate + H+ + Pyruvate in the cytosol. anthranilate synthase (EC 4.1.3.27), encoded by 1169373.3.1330_2_5.peg or 1169373.3.1331_1.peg.
- anthranilate + 5-Phospho-alpha-D-ribose 1-diphosphate -> Diphosphate + N-(5-Phospho-D-ribosyl)anthranilate in the cytosol. anthranilate phosphoribosyltransferase (EC 2.4.2.18), encoded by 1169373.3.1330_2_5.peg.
- N-(5-Phospho-D-ribosyl)anthranilate <-> 1-(2-Carboxyphenylamino)-1-deoxy-D-ribulose 5-phosphate in the cytosol. phosphoribosylanthranilate isomerase (EC 5.3.1.24), encoded by 1169373.3.1329_9_6.peg.
- 1-(2-Carboxyphenylamino)-1-deoxy-D-ribulose 5-phosphate + H+ -> C-(3-Indolyl)-glycerol 3-phosphate + CO2 + H2O in the cytosol. indole-3-glycerol-phosphate synthase (EC 4.1.1.48), encoded by 1169373.3.1329_9_6.peg.
- C-(3-Indolyl)-glycerol 3-phosphate + L-serine -> Glyceraldehyde 3-phosphate + H2O + L-tryptophan in the cytosol. tryptophan synthase (indoleglycerol phosphate) (EC 4.2.1.20), encoded by 1169373.3.1327_10.peg or 1169373.3.1328_11.peg.
- C-(3-Indolyl)-glycerol 3-phosphate <-> Glyceraldehyde 3-phosphate + Indole in the cytosol. (1S,2R)-1-C-(indol-3-yl)glycerol 3-phosphate (EC 4.2.1.20), encoded by (WI7_RS16640 and WI7_RS16645) or WI7_RS21045.
- Indole + L-serine -> H2O + L-tryptophan in the cytosol. tryptophan synthase (indole) (EC 4.2.1.122, 4.2.1.20), encoded by (WI7_RS16640 and WI7_RS16645) or WI7_RS21045.
- H+ + L-tryptophan -> CO2 + Tryptamine in the cytosol. L-Tryptophan Decarboxy-Lyase (EC 4.1.1.28), encoded by WI7_RS02800 or WP_001005579.1.
- O2 + L-tryptophan -> CO2 + H2O + Indole-3-acetamide in the cytosol. Tryptophan 2-monooxygenase (EC 1.13.12.3), no gene assigned.
- H2O + L-tryptophan -> Indole + Ammonium + Pyruvate in the cytosol. Tryptophanase (L-tryptophan) irreversible, no gene assigned.
- chorismate + Ammonium -> anthranilate + H2O + H+ + Pyruvate in the cytosol. anthranilate synthase 2 (EC 4.1.3.27), encoded by (WI7_RS16630 and WI7_RS16625) or (WP_000052176.1 or WI7_RS21210).
- 5-(beta-Formylethyl)-4,6-dihydroxypicolinate + H2O + NADP+ <-> 5-(beta-Carboxyethyl)-4,6-dihydroxypicolinate + 2 H+ + NADPH in the cytosol. 5-(2-Formylethyl)-4,6-dihydroxypicolinate: NADP+ Oxidoreductase, encoded by WP_001289182.1 or WP_000799946.1 or WI7_RS05660.
- 5-(beta-Formylethyl)-4,6-dihydroxypicolinate + H2O + NAD+ <-> 5-(beta-Carboxyethyl)-4,6-dihydroxypicolinate + 2 H+ + NADH in the cytosol. 5-(2-Formylethyl)-4,6-dihydroxypicolinate: NAD+ Oxidoreductase, encoded by WI7_RS05660 or WP_000799946.1 or WP_001289182.1.
- 2 3-hydroxyanthranilate + 4 O2 -> Cinnavalininate + 2 Hydrogen peroxide + 4 H+ + 2 superoxide in the cytosol. Catalase (EC 1.11.1.6), encoded by WI7_RS02865 or WI7_RS14460.
- cis,cis-2-amino-3-(3-oxoprop-1-enyl)but-2-enedioate + H+ -> 2-aminomuconate 6-semialdehyde(1-) + CO2 in the cytosol. Picolinic Acid Decarboxylase (EC 4.1.1.45), encoded by WP_001309803.1.